Selenocompound metabolism in Campylobacter jejuni subsp. jejuni 00-2425
Subsystem of 1357994.3 (emmamglass/Bacterial_Pathogens_GENRE_Database), a genome-scale metabolic model of Campylobacter jejuni subsp. jejuni 00-2425. It holds 10 reactions and 22 genes.
The model file names no subsystems; reactions are grouped by the subsystem or pathway that their identifiers have in BiGG, VMH, KEGG or MetaCyc, so a group may be only a fragment of its pathway.
The model names genes by KEGG entries, such as cje:Cj0559. These are probably homologs, not this organism's own genes.

- Selenite + 3 NADPH + 4 H+ <-> Selenide + 3 H2O + 3 NADP in the cytosol. Hydrogen selenide:NADP+ oxidoreductase (EC 1.8.1.-, 1.8.1.9), encoded by cje:Cj0559 or bbev:BBEV_2608 or cje:Cj0146c or tsm:ASU32_13775.
- H2O + ATP + Selenide <-> Phosphate + AMP + H+ + Selenophosphate in the cytosol. Selenide,Water Dikinase (EC 2.7.9.3), encoded by cje:Cj1504c.
- Selenophosphate + L-Seryl-tRNA(Sec) <-> L-Selenocysteinyl-tRNA(Sec) + Phosphate + 2 H+ in the cytosol. Selenocysteine synthase (EC 2.9.1.1), encoded by cje:Cj1378.
- Selenocysteine + AH2 <-> L-Alanine + Selenide + A in the cytosol. CHLREDRAFT_179884 aminotransferase-like protein [SP:A8JGE3_CHLRE] (EC 4.4.1.16), encoded by hor:Hore_20010.
- Methylselenic acid + 2 NADPH + 3 H+ <-> Methaneselenol + 2 H2O + 2 NADP in the cytosol. methaneselenol:NADP+ oxidoreductase (EC 1.8.1.9), encoded by cje:Cj0559 or bbev:BBEV_2608 or cje:Cj0146c or tsm:ASU32_13775.
- Selenomethionine + H2O <-> Methaneselenol + NH3 + 2-Oxobutyrate in the cytosol. Selenomethionine methanethiol-lyase (deaminating) (EC 4.4.1.1, 4.4.1.11), encoded by cbi:CLJ_B0032.
- Selenocystathionine + H2O <-> NH3 + Pyruvate + Selenohomocysteine in the cytosol. Selenocystathionine L-homocysteine-lyase (deaminating) (EC 4.4.1.8), encoded by cjj:CJJ81176_1392 or cjb:BN148_1393.
- Selenohomocysteine + 5-Methyltetrahydropteroyltri-L-glutamate <-> Tetrahydropteroyltri-L-glutamate + Selenomethionine in the cytosol. 5-methyltetrahydropteroyltri-L-glutamate:L-selenohomocysteine Se-methyltransferase (EC 2.1.1.13, 2.1.1.14), encoded by cjej:N564_01164 or daa:AKL17_2636.
- ATP + 2 H+ + Selenomethionine + tRNA(Met) <-> Selenomethionyl-tRNA(Met) + PPi + AMP in the cytosol. Selenomethionine:tRNAMet ligase (AMP-forming) (EC 6.1.1.10), encoded by cje:Cj0838c.
- Selenate + ATP <-> Adenylylselenate + PPi in the cytosol. ATP:selenate adenylyltransferase (EC 2.7.7.4), encoded by ant:Arnit_3091 or taz:TREAZ_1731 or cad:Curi_c25190 or ccoi:YSU_00810 or cje:Cj1609 or esa:ESA_00540 or bju:BJ6T_83700 or pmob:HG718_01310 or nap:C3L23_08650.